Porphyrin and chlorophyll metabolism in Helicobacter pylori PMSS1
Subsystem of 1431450.3 (emmamglass/PATHGENN), a genome-scale metabolic model of Helicobacter pylori PMSS1. It holds 13 reactions and 15 genes.
The model file names no subsystems; reactions are grouped by the subsystem or pathway that their identifiers have in BiGG, VMH, KEGG or MetaCyc, so a group may be only a fragment of its pathway.
Gene identifiers with a prefix, such as bpsa:BBU_1201, appear to be sequence matches in KEGG and can belong to other species.

- Nicotinate ribonucleotide + Dimethylbenzimidazole <-> Niacin + alpha-Ribazole 5'-phosphate + H+ in the cytosol. CobT (EC 2.4.2.21), encoded by bpsa:BBU_1201.
- Cobalt-precorrin 5B + S-Adenosyl-L-methionine <-> Cobalt-precorrin 6 + S-Adenosyl-homocysteine + H+ in the cytosol. S-Adenosyl-L-Methionine:Cobalt-Precorrin-5B (C1)-Methyltransferase (EC 2.1.1.195), encoded by fpra:CG447_11805 or pth:PTH_0951 or fpa:FPR_29210.
- Mg + Protoporphyrin + H2O + ATP <-> Mg-protoporphyrin IX + ADP + Phosphate + 3 H+ in the cytosol. Magnesium-protoporphyrin IX chelatase (EC 6.6.1.1), encoded by stq:Spith_1491.
- Fe2+ + Protoporphyrin <-> Heme + 2 H+ in the cytosol. FCLT (EC 4.99.1.1), encoded by hpg:HPG27_1021.
- UroporphyrinogenI + 4 H+ -> CoproporphyrinogenI + 4 CO2 in the cytosol. RXN-10642 (EC 4.1.1.37), encoded by hca:HPPC18_02910.
- O2 + 4 H+ + 4 Fe2+ <-> 4 fe3 + 2 H2O in the cytosol. Ferroxidase, Iron Ii:Oxygen Oxidoreductase (EC 1.16.3.1), encoded by saci:Sinac_7157.
- Co2+ + Sirohydrochlorin <-> Cobalt-precorrin 2 + 2 H+ in the cytosol. Anaerobic Cobalt Chelatase (EC 4.99.1.3), encoded by kal:KALB_1452.
- L-Glutamate1-semialdehyde <-> 5-Aminolevulinate in the cytosol. (S)-4-Amino-5-oxopentanoate 4,5-aminomutase (EC 5.4.3.8), encoded by heb:U063_0646.
- 2 5-Aminolevulinate -> Porphobilinogen + 2 H2O + H+ in the cytosol. 5-Aminolevulinate hydro-lyase(adding 5-aminolevulinate and (EC 4.2.1.24), encoded by hpg:HPG27_149.
- H2O + 4 Porphobilinogen -> Hydroxymethylbilane + 4 NH3 in the cytosol. (4-[2-carboxyethyl]-3-[carboxymethyl]pyrrol-2-yl)methyltransferase (hydrolysing) (EC 2.5.1.61, 4.3.1.8), encoded by heb:U063_0579.
- Hydroxymethylbilane <-> UroporphyrinogenIII + H2O in the cytosol. Hydroxymethylbilane hydro-lyase(cyclizing) (EC 4.2.1.75), encoded by hpb:HELPY_1199.
- 4 H+ + UroporphyrinogenIII -> CoproporphyrinogenIII + 4 CO2 in the cytosol. Uroporphyrinogen Iii Decarboxylase (EC 4.1.1.37), encoded by hca:HPPC18_02910.
- 2 S-Adenosyl-L-methionine + CoproporphyrinogenIII <-> ProtoporphyrinogenIX + 2 5'-Deoxyadenosine + 2 CO2 + 2 L-Methionine in the cytosol. Coproporphyrinogen-Iii:S-Adenosyl-L-Methionine Oxidoreductase(Decarboxylating) (EC 1.3.98.3, 1.3.99.22), encoded by hpj:jhp_0610 or heb:U063_0121.